AGORA2 Escherichia coli O157 str NCCP15739: Biotin metabolism
Organism: Escherichia coli O157 str NCCP15739
17 reactions and 9 genes.

1. 8-amino-7-oxononanoate synthase (AOXSr), EC 2.3.1.47
   L-alanine + H+ + Pimeloyl-CoA <-> 8-Amino-7-oxononanoate + CO2 + CoA  (cytosol)
   MetaNetX MNXR733

2. adenosylmethionine-8-amino-7-oxononanoate transaminase (AMAOTr), EC 2.6.1.62
   8-Amino-7-oxononanoate + S-Adenosyl-L-methionine <-> S-Adenosyl-4-methylthio-2-oxobutanoate + 7,8-Diaminononanoate  (cytosol)
   Genes: 1317130.3.1460.peg
   MetaNetX MNXR700

3. dethiobiotin synthase (DBTS), EC 6.3.3.3
   ATP + CO2 + 7,8-Diaminononanoate -> ADP + Dethiobiotin + 3 H+ + phosphate  (cytosol)
   Genes: 1317130.3.1456.peg or 1317130.3.1483.peg
   MetaNetX MNXR1455

4. Biotin synthase (BTS4), EC 2.8.1.6
   S-Adenosyl-L-methionine + Dethiobiotin + Sulfur -> Biotin + 5-Deoxyadenosine + H+ + L-methionine  (cytosol)
   Genes: 1317130.3.1459.peg
   MetaNetX MNXR81823

5. Biotin sulfoxide reductase (BSORx), EC 1.-.-.-
   d-biotin d-sulfoxide + H+ + NADH -> Biotin + H2O + NAD+  (cytosol)
   Genes: D809_RS0103655
   MetaNetX MNXR26767

6. Biotin sulfoxide reductase (BSORy), EC 1.-.-.-
   d-biotin d-sulfoxide + H+ + NADPH -> Biotin + H2O + NADP+  (cytosol)
   Genes: D809_RS0103655
   MetaNetX MNXR26768

7. biotin-carboxyl-carrier-protein:carbon-dioxide ligase (ADP-forming) (BTNCLi)
   Holocarboxylase (biotin covalent bound to Lys residue of apoC) + ATP + Bicarbonate -> ADP + Carboxybiotin-carboxyl-carrier protein + H+ + phosphate  (cytosol)
   Genes: unknown gene and D809_RS0126650 and D809_RS0114970 and D809_RS0114975

8. Malonyl-CoA methyltransferase BioC (MALCOAMT), EC 2.1.1.197
   S-Adenosyl-L-methionine + Malonyl-CoA -> S-Adenosyl-L-homocysteine + Malonyl-CoA methyl ester  (cytosol)

9. Malonyl-CoA condensation catalyzed by FabH (MALCOACD)
   H+ + Malonyl-[acyl-carrier protein] + Malonyl-CoA methyl ester -> 3-ketoglutaryl-ACP methyl ester + CO2 + CoA  (cytosol)

10. 3-ketoacyl-ACP-reductase (FabG) (3OAACPR1)
   3-ketoglutaryl-ACP methyl ester + H+ + NADPH -> 3-hydroxyglutaryl-ACP methyl ester + NADP+  (cytosol)

11. 3-hydroxyacyl-ACP-dehydratase (FabZ) (3HACPR1)
   3-hydroxyglutaryl-ACP methyl ester -> Enoylglutaryl-ACP methyl ester + H2O  (cytosol)

12. Enoyl-ACP-reductase (FabI) (EACPR1)
   Enoylglutaryl-ACP methyl ester + H+ + NADPH -> Glutaryl-ACP methyl ester + NADP+  (cytosol)

13. Glutaryl-ACP condensation catalyzed by FabB or FabF (GACPCD)
   Glutaryl-ACP methyl ester + H+ + Malonyl-[acyl-carrier protein] -> 3-ketopimeloyl-ACP methyl ester + acyl carrier protein + CO2  (cytosol)

14. 3-ketoacyl-ACP-reductase (FabG) (3OAACPR2)
   3-ketopimeloyl-ACP methyl ester + H+ + NADPH -> 3-hydroxypimeloyl-ACP methyl ester + NADP+  (cytosol)

15. 3-hydroxyacyl-ACP-dehydratase (FabZ) (3HACPR2)
   3-hydroxypimeloyl-ACP methyl ester -> Enoylpimeloyl-ACP methyl ester + H2O  (cytosol)

16. Enoyl-ACP-reductase (FabI) (EACPR2)
   Enoylpimeloyl-ACP methyl ester + H+ + NADPH -> NADP+ + Pimeloyl-ACP methyl ester  (cytosol)

17. Cleavage of ester from pimeloyl-ACP methyl ester (BioH) (PMACPME), EC 3.1.1.85
   H2O + Pimeloyl-ACP methyl ester -> H+ + methanol + Pimeloyl-ACP  (cytosol)
   Genes: 1317130.3.932_4.peg

Genes: 1317130.3.1460.peg, D809_RS0103655, D809_RS0126650, D809_RS0114970, D809_RS0114975, 1317130.3.1459.peg, 1317130.3.1456.peg, 1317130.3.1483.peg, 1317130.3.932_4.peg